Propanoate metabolism in Yarrowia lipolytica CLIB122
Subsystem of blankName (bioengtaltech/eciYali5-GEM), a genome-scale metabolic model of Yarrowia lipolytica CLIB122. It holds 3 reactions and 5 genes.

1. 2-methylcitrate synthase (28)
   H2O + oxaloacetate + propionyl-CoA -> H+_p+1 + CoA + 2-methylcitrate  (mitochondrion)
   Genes: YALI0E00638g or YALI0E02684g

2. 2-methylcitrate dehydratase (117)
   2-methylcitrate <-> (2S,3R)-3-hydroxybutane-1,2,3-tricarboxylic acid  (mitochondrion)
   Genes: YALI0F02497g

3. methylisocitrate lyase (734)
   (2S,3R)-3-hydroxybutane-1,2,3-tricarboxylic acid -> pyruvate + succinate  (mitochondrion)
   Genes: YALI0C16885g or YALI0F31999g